bin.1.permissive (franciscozorrilla/metaGEM), a genome-scale metabolic model of an organism or community that the file does not name: subsystems with one or two reactions
The model file names no subsystems; reactions are grouped by the subsystem or pathway that their identifiers have in BiGG, VMH, KEGG or MetaCyc, so a group may be only a fragment of its pathway.

Aminosugars metabolism
1. Phosphoacetylglucosamine mutase (ACGAMPM), EC 5.4.2.3
   N-Acetyl-D-glucosamine 6-phosphate ⇌ N-Acetyl-D-glucosamine 1-phosphate  (cytosol)

Alternate Carbon, Butanediol Metabolism
1. Acetoin dehydrogenase (ACTD2)
   CoA + NAD+ + R Acetoin → Acetaldehyde + Acetyl-CoA + H+ + NADH  (cytosol)
   Genes: NODE_108_length_5750_cov_3_338894 and NODE_77_length_7214_cov_3_930717

Nucleotides
1. Adenylate kinase (d form) (ADKd)
   DAMP + DATP ⇌ 2 DADP  (cytosol)
   Genes: NODE_101_length_6156_cov_5_871333
2. Sulfate adenylyltransferase (SADT), EC 2.7.7.4
   ATP + H+ + Sulfate → Adenosine 5'-phosphosulfate + Diphosphate  (cytosol)

IMP Biosynthesis
1. Phosphoribosylaminoimidazole carboxylase (AIRCr), EC 4.1.1.21
   5-amino-1-(5-phospho-D-ribosyl)imidazole + CO2 ⇌ 5-amino-1-(5-phospho-D-ribosyl)imidazole-4-carboxylate + H+  (cytosol)

Stickland Reaction
1. D-alanine transaminase (ALATA_D), EC 2.6.1.21
   2-Oxoglutarate + D-Alanine ⇌ D-Glutamate + Pyruvate  (cytosol)

Alanine and Aspartate Metabolism
1. L-alanine transaminase (ALATA_L), EC 2.6.1.2
   2-Oxoglutarate + L-Alanine ⇌ L-Glutamate + Pyruvate  (cytosol)
   Genes: NODE_132_length_5001_cov_5_097048
2. Aspartate transaminase (ASPTA), EC 2.6.1.1
   2-Oxoglutarate + L-Aspartate ⇌ L-Glutamate + Oxaloacetate  (cytosol)
   Genes: NODE_132_length_5001_cov_5_097048

Glycerolipid metabolism
1. Alcohol dehydrogenase  glycerol  NADP (ALCD19y), EC 1.1.1.72
   D-Glyceraldehyde + H+ + NADPH → Glycerol + NADP+  (cytosol)
   Genes: NODE_228_length_2081_cov_2_558243
2. Dihydroxyacetone kinase (DHAK), EC 2.7.1.29
   ATP + Dihydroxyacetone → ADP + Dihydroxyacetone phosphate + H+  (cytosol)
   Genes: NODE_32_length_13372_cov_3_315011

Starch metabolism
1. Starch hydrolysis by alpha-1,4-amylase and alpha-1,6 pullulanase (AMYe)
   499 H2O + Starch n=1200 repeat units (300 repeat units amylose, 900 repeat units amylopectin, corresponds to potatoe starch) → 100 D-Glucose + 100 Maltose + 300 Maltotriose  (extracellular space)
   Genes: NODE_179_length_3497_cov_3_400058
2. Pullulane hydrolysis by alpha-1,6 pullulanase and ? (PULLe)
   399 H2O + Pullulan (n=1200 repeat units, alpha-1,4 and alph-1,6 bounds) → 400 Maltotriose  (extracellular space)
   Genes: NODE_179_length_3497_cov_3_400058

Phenylalanine, tyrosine and tryptophan biosynthesis
1. Anthranilate synthase 2 (ANS2), EC 4.1.3.27
   Chorismate + Ammonium → Anthranilate + H+ + H2O + Pyruvate  (cytosol)
   Genes: NODE_92_length_6518_cov_3_685595

ATP-driven transport
1. L-arginine transport via ABC system (ARGabc), EC 3.6.3.21
   ATP [cytosol] + H2O [cytosol] + L-Arginine [extracellular space] → ADP [cytosol] + L-Arginine [cytosol] + H+ [cytosol] + Phosphate [cytosol]
   Genes: NODE_79_length_7121_cov_3_523351
2. L-threonine transport via ABC system (THRabc)
   ATP [cytosol] + H2O [cytosol] + L-Threonine [extracellular space] → ADP [cytosol] + H+ [cytosol] + Phosphate [cytosol] + L-Threonine [cytosol]

Alternate Carbon and Nitrogen source, Amines and Polyamines Metabolism
1. CHOLINE-SULFATASE-RXN (CHOLSH), EC 3.1.6.6
   H2O + Choline sulfate → Choline + H+ + Sulfate  (cytosol)

Secondary transporters
1. Chorismate transport inout via proton symport (CHORt2)
   H+ [extracellular space] + Chorismate [extracellular space] ⇌ Chorismate [cytosol] + H+ [cytosol]

Redox Metabolism
1. CYTBD2
   2 H+ [cytosol] + Menaquinol 8 [cytosol] + 0.5 O2 [cytosol] → H2O [cytosol] + Menaquinone 8 [cytosol] + 2 H+ [extracellular space]

Pyrimidine metabolism
1. DCMP deaminase (DCMPDA), EC 3.5.4.12
   DCMP + H+ + H2O ⇌ DUMP + Ammonium  (cytosol)
   Genes: NODE_155_length_4305_cov_4_881176
2. Pyrimidine-nucleoside phosphorylase (cytosine) (PYNP1), EC 2.4.2.2
   Cytosine + Alpha-D-Ribose 1-phosphate → Cytidine + Phosphate  (cytosol)
   Genes: NODE_112_length_5606_cov_3_872455

Folate biosynthesis
1. Dihydroneopterin aldolase (DHNPA_1)
   Dihydroneopterin → Glycolaldehyde + 2 Amino 4 hydroxy 6 hydroxymethyl 7 8 dihydropteridine  (cytosol)
2. Dihydropteroate synthase (DHPS)
   4-Aminobenzoate + 2 Amino 4 hydroxy 6 hydroxymethyl 7 8 dihydropteridine → Dihydropteroate + H2O  (cytosol)

Energy Metabolism
1. Menaquinone:FAD oxidoreductase (FADMQOR)
   FADH2 + Menaquinone 8 → FAD + Menaquinol 8  (cytosol)

Fructose and mannose metabolism
1. D Fructose 1 phosphate D glyceraldehyde 3 phosphate lyase (FBA2), EC 4.1.2.13
   D-Fructose 1-phosphate ⇌ Dihydroxyacetone phosphate + D-Glyceraldehyde  (cytosol)

One carbon pool by folate
1. Glycine cleavage complex (GCCb), EC 2.1.2.10
   5,6,7,8-Tetrahydrofolate + S Aminomethyldihydrolipoylprotein → 5,10-Methylenetetrahydrofolate + Ammonium + Dihydrolipolprotein  (cytosol)

Glutamate metabolism
1. Glutamine synthetase (GLNS), EC 6.3.1.2
   ATP + L-Glutamate + Ammonium → ADP + L-Glutamine + H+ + Phosphate  (cytosol)
   Genes: NODE_52_length_9873_cov_5_728763
2. Glutamate dehydrogenase (NADP) (GLUDy), EC 1.4.1.4
   L-Glutamate + H2O + NADP+ ⇌ 2-Oxoglutarate + H+ + NADPH + Ammonium  (cytosol)
   Genes: NODE_24_length_14741_cov_3_976304

Calvin cycle/Pentose phosphate pathway
1. Glyoxalase I; Ni-dependent (GLYOX_1), EC 4.4.1.5
   (R)-S-Lactoylglutathione ⇌ Reduced glutathione + Methylglyoxal  (cytosol)
2. Phosphoribulokinase (PRUK), EC 2.7.1.19
   ATP + D-Ribulose 5-phosphate → ADP + H+ + D-Ribulose 1,5-bisphosphate  (cytosol)

Purine metabolism
1. Gnnuc (GNNUC), EC 3.2.2.8
   Guanosine + H2O → Guanine + D-Ribose  (cytosol)

Anaplerotic Pathway
1. Lactate dehydrogenase (LACD)
   Menaquinol 8 + 2 Pyruvate + Dihydrolipoyl carrier protein LarG ⇌ 2 D-Lactate + Menaquinone 8 + Lipoyl carrier protein LarG  (cytosol)

Amino Acid Metabolism
1. LL-diaminopimelate aminotransferase (LDAPAT), EC 2.6.1.83
   LL-2,6-Diaminoheptanedioate + 2-Oxoglutarate → L-Glutamate + H+ + H2O + 2,3,4,5-Tetrahydrodipicolinate  (cytosol)
2. Pyridoxal-5-phosphate synthase (PLPS)
   Glyceraldehyde 3-phosphate + L-Glutamine + Alpha-D-Ribose 5-phosphate → L-Glutamate + H+ + 3 H2O + Phosphate + Pyridoxal 5'-phosphate  (cytosol)
   Genes: NODE_230_length_1917_cov_3_229860

Starch and sucrose metabolism
1. Maltose 6  phosphate glucosidase (MAL6PG), EC 3.2.1.122
   H2O + Maltose 6'-phosphate → D-Glucose 6-phosphate + D-Glucose  (cytosol)
2. Alpha glucosidase (MALT), EC 3.2.1.20
   H2O + Maltose → 2 D-Glucose  (cytosol)
   Genes: NODE_147_length_4512_cov_3_688355

Anaplerotic Reactions
1. Malic enzyme (NAD) (ME1), EC 1.1.1.39
   L-Malate + NAD+ → CO2 + NADH + Pyruvate  (cytosol)
   Genes: NODE_187_length_3159_cov_3_011598
2. Phosphoenolpyruvate carboxylase (PPC), EC 4.1.1.31
   CO2 + H2O + Phosphoenolpyruvate → H+ + Oxaloacetate + Phosphate  (cytosol)
   Genes: NODE_53_length_9598_cov_3_470872

Inositol phosphate metabolism
1. Myo Inositol 1 phosphate synthase (MI1PS), EC 5.5.1.4
   D-Glucose 6-phosphate → 1D-myo-Inositol 1-phosphate  (cytosol)

Nicotinate and nicotinamide metabolism
1. NAPRTase (NAPRT), EC 2.4.2.11
   H+ + Nicotinate + 5-Phospho-alpha-D-ribose 1-diphosphate → Nicotinate D-ribonucleotide + Diphosphate  (cytosol)
   Genes: NODE_25_length_14655_cov_4_915137

NAD Metabolism
1. Nucleotide phosphatase (NP1), EC 2.4.2.1
   H+ + Nicotinate + Alpha-D-Ribose 1-phosphate → Phosphate + Nicotinate D-ribonucleoside  (cytosol)
2. Nicotinate D-ribonucleotide synthase (ATP) (NICRNS), EC 2.7.1.173
   ATP + Nicotinate D-ribonucleoside → ADP + H+ + Nicotinate D-ribonucleotide  (cytosol)

Biomass and maintenance functions
1. Nucleoside-triphosphatase (ATP) (NTP1), EC 3.6.4.9
   ATP + H2O → ADP + H+ + Phosphate  (cytosol)
   Genes: NODE_63_length_8342_cov_4_454567
2. ATP maintenance requirement (ATPM), EC 3.6.1.15, 3.6.1.3, 3.6.1.5
   ATP + H2O → ADP + H+ + Phosphate  (cytosol)
   Genes: none (spontaneous)

Gluconeogenesis
1. Pyruvate dehydrogenase (lipoamide) (PDHa), EC 1.2.4.1
   H+ + Pyruvate + Lipoamide → CO2 + S-Acetyldihydrolipoamide  (cytosol)
2. Pyruvate dehydrogenase (dihydrolipoamide) reversible (PDHbr), EC 2.3.1.12
   CoA + S-Acetyldihydrolipoamide ⇌ Acetyl-CoA + Dihydrolipoamide  (cytosol)

TCA cycle
1. Pyruvate dehydrogenase (dihydrolipoamide dehydrogenase) reversible (PDHcr), EC 1.8.1.4
   NAD+ + Dihydrolipoamide → H+ + NADH + Lipoamide  (cytosol)
   Genes: NODE_103_length_6135_cov_3_187500 or NODE_108_length_5750_cov_3_338894 or NODE_89_length_6675_cov_4_062236

Propanoate metabolism
1. Propionyl-CoA carboxylase (PPCOAC), EC 6.4.1.3
   ATP + Bicarbonate + Propanoyl-CoA → ADP + H+ + (S)-Methylmalonyl-CoA + Phosphate  (cytosol)

Raffinose Metabolism
1. Raffinose hydrolyzing enzyme (RAFH), EC 3.2.1.26
   H2O + Raffinose → D-Fructose + Melibiose  (cytosol)
   Genes: NODE_188_length_3157_cov_3_257898

PEP-dependent transporter
1. D-sorbitol transport via PEP:Pyr PTS (SBTpts)
   Phosphoenolpyruvate [cytosol] + D-Sorbitol [extracellular space] → Pyruvate [cytosol] + D-Sorbitol 6-phosphate [cytosol]
   Genes: NODE_199_length_2821_cov_4_349964

Glycogen and sucrose metabolism
1. Sucrose-phosphate phosphatase (SPP), EC 3.1.3.24
   H2O + Sucrose 6-phosphate → Phosphate + Sucrose  (cytosol)

Lipopolysaccharide biosynthesis
1. DTDP-4-dehydrorhamnose reductase (TDPDRRr), EC 1.1.1.133
   DTDP-L-rhamnose + NADP+ ⇌ DTDP-4-dehydro-6-deoxy-L-mannose + H+ + NADPH  (cytosol)
   Genes: NODE_67_length_8268_cov_3_768172

Cofactor and Prosthetic Group Metabolism
1. Hydrogen peroxide reductase (thioredoxin) (THIORDXi), EC 1.11.1.16
   Hydrogen peroxide + Reduced thioredoxin → 2 H2O + Oxidized thioredoxin  (cytosol)
   Genes: NODE_120_length_5345_cov_4_548015

Sulfur metabolism
1. Thiosulfate Reductase (TSULR3e), EC 2.8.1.3
   2 Reduced glutathione + Thiosulfate ⇌ Oxidized glutathione + Hydrogen sulfide + Sulfite  (cytosol)

UREA CYCLE
1. Urease (UREA), EC 3.5.1.5
   2 H+ + H2O + Urea → CO2 + 2 Ammonium  (cytosol)
   Genes: NODE_23_length_14835_cov_4_702097

Nitrogen metabolism
1. Carbamate kinase (CBMKr), EC 2.7.2.2
   ATP + CO2 + Ammonium ⇌ ADP + Carbamoyl phosphate + 2 H+  (cytosol)

Central Metabolism
1. Ribulose-bisphosphate carboxylase (RBPC), EC 4.1.1.39
   CO2 + H2O + D-Ribulose 1,5-bisphosphate → 2 3-Phospho-D-glycerate + 2 H+  (cytosol)

Glycine, serine, alanine, and threonine metabolism
1. Threonine aldolase (THRAi), EC 4.1.2.5
   L-Threonine → Acetaldehyde + Glycine  (cytosol)